KBase model GCF_000014465.1: Arginine and proline metabolism
Organism: Levilactobacillus brevis ATCC 367
10 reactions and 9 genes.
The model file names no subsystems; reactions are grouped by the subsystem or pathway that their identifiers have in BiGG, VMH, KEGG or MetaCyc, so a group may be only a fragment of its pathway.

reaction | equation | compartment | EC | gene rule | PMID
rxn02374_c0: L-glutamate 5-semialdehyde dehydratase (spontaneous) | L-Glutamate5-semialdehyde → H2O + H+ + 1-Pyrroline-5-carboxylate | cytosol | - | - | -
rxn00931_c0: L-Proline:NADP+ 5-oxidoreductase | NADP + L-Proline ⇌ NADPH + 2 H+ + 1-Pyrroline-5-carboxylate | cytosol | 1.5.1.2 | LVIS_RS14165 | -
rxn00929_c0: L-Proline:NAD+ 5-oxidoreductase | NAD + L-Proline ⇌ NADH + 2 H+ + 1-Pyrroline-5-carboxylate | cytosol | 1.5.1.2 | LVIS_RS14165 | -
rxn00395_c0: L-Arginine iminohydrolase | H2O + L-Arginine ⇌ NH3 + Citrulline | cytosol | 3.5.3.6 | LVIS_RS21435 | -
rxn00469_c0: N2-Acetyl-L-ornithine amidohydrolase | H2O + N-Acetylornithine ⇌ Acetate + Ornithine | cytosol | 3.5.1.14, 3.5.1.16 | LVIS_RS12775 and LVIS_RS22620 and LVIS_RS12475 and LVIS_RS15745 | -
rxn01019_c0: Carbamoyl-phosphate:L-ornithine carbamoyltransferase | Ornithine + Carbamoylphosphate → Phosphate + H+ + Citrulline | cytosol | 2.1.3.3 | LVIS_RS21430 | -
rxn01029_c0: Agmatine iminohydrolase | H2O + Agmatine → NH3 + N-Carbamoylputrescine | cytosol | 3.5.3.12 | LVIS_RS22320 and LVIS_RS22310 | -
rxn01851_c0: 4-aminobutanal:NAD+ 1-oxidoreductase | NADH + 2 H+ + GABA → H2O + NAD + 4-Aminobutanal | cytosol | 1.2.1.-, 1.2.1.19, 1.2.1.3 | - | -
rxn14077_c0: putrescine:pyruvate aminotransferase | L-Alanine + 4-Aminobutanal → Pyruvate + Putrescine | cytosol | 2.6.1.-, 2.6.1.113, 2.6.1.29 | - | -
rxn01401_c0: Spermidine:(acceptor) oxidoreductase | H2O2 + 4-Aminobutanal + 1,3-Propanediamine → H2O + O2 + Spermidine | cytosol | 1.5.3.14, 1.5.99.6 | - | -